655813.19 (emmamglass/ProbioticsAndWomensHealth): Starch and sucrose metabolism
Organism: Streptococcus oralis ATCC 35037
14 reactions and 18 genes.
The model file names no subsystems; reactions are grouped by the subsystem or pathway that their identifiers have in BiGG, VMH, KEGG or MetaCyc, so a group may be only a fragment of its pathway.
Gene identifiers with a prefix, such as sor:SOR_0962, appear to be sequence matches in KEGG and can belong to other species.

reaction | equation | compartment | EC | gene rule | PMID
Adenosine Diphosphate Glucose Pyrophosphorylase | Glucose-1-phosphate + ATP → ADPglucose + PPi | cytosol | 2.7.7.27 | sor:SOR_0962 or sor:SOR_0963 | -
R06088 | Sucrose + H2O ⇌ ALPHA-D-GLUCOSE + FRUCTOSE | cytosol | 3.2.1.20, 3.2.1.26, 3.2.1.48 | sor:SOR_1534 or laci:CW733_16145 | -
Isomaltose 6-alpha-D-glucanohydrolase | Brachiose + H2O ⇌ beta-D-Glucose + ALPHA-D-GLUCOSE | cytosol | 3.2.1.10 | tur:AT726_07565 | -
Cellobiose Glucohydrolase | CELB + H2O ⇌ 2 beta-D-Glucose | cytosol | 3.2.1.21 | noa:BKM31_32915 or now:GBF35_11770 | -
Alpha,Alpha-Trehalose-6-Phosphate Phosphoglucohydrolase | Trehalose 6-phosphate + H2O ⇌ ALPHA-D-GLUCOSE + 6-O-phosphonato-alpha-D-glucopyranose | cytosol | 3.2.1.122 | stv:V470_01525 | -
maltose glucohydrolase | H2O + Maltose ⇌ 2 ALPHA-D-GLUCOSE | cytosol | 3.2.1.20 | laci:CW733_16145 | -
Hexokinase | ATP + FRUCTOSE ⇌ ADP + H+ + 6-O-phosphonato-beta-D-fructofuranose | cytosol | 2.7.1.1, 2.7.1.4 | sor:SOR_1532 | -
1,4-alpha-D-Glucan:orthophosphate alpha-D-glucosyltransferase | Amylose + Glucose-1-phosphate ⇌ Starch + Phosphate | cytosol | 2.4.1.1 | let:O77CONTIG1_04657 or axl:AXY_17360 or sor:SOR_0122 or sor:SOR_0123 or sor:SOR_0959 | -
Protein-N(pai)-phosphohistidine:sugar N(pai)-phosphotransferase | Maltose + Protein N-pros-phosphohistidine ⇌ maltose-6-phosphate + Protein histidine | cytosol | 2.7.1.69 | sor:SOR_1368 | -
R06212 | Sucrose + Protein N-pros-phosphohistidine ⇌ 6-Phosphosucrose + Protein histidine | cytosol | 2.7.1.69 | sor:SOR_1533 | -
Beta-Fructofuranosidase | 6-Phosphosucrose + H2O ⇌ D-glucose-6-phosphate + D-Fructose | cytosol | 3.2.1.26 | sor:SOR_1534 | -
rxn11965 | TRHL + Protein N-pros-phosphohistidine ⇌ Trehalose 6-phosphate + Protein histidine | cytosol | 2.7.1.69 | stv:V470_01520 | -
beta-D-Glucose 1-phosphate 1,6-phosphomutase | beta-D-Glucose 1-phosphate ⇌ beta-D-Glucose 6-phosphate | cytosol | 5.4.2.6 | cbe:Cbei_1772 | -
D-Glucoside glucohydrolase | D-Glucoside + H2O ⇌ ROH + D-Glucose | cytosol | 3.2.1.21 | noa:BKM31_32915 or now:GBF35_11770 | -